AGORA2 Salmonella enterica subsp enterica serovar Montevideo str 29N: Drug metabolism
Organism: Salmonella enterica subsp enterica serovar Montevideo str 29N
183 reactions and 4 genes.

reaction | equation | compartment | EC | gene rule | PMID
1HIBUP_S_GLCAASE: 1-hydroxy S-ibuprofen beta-glucuronidase | 1-hydroxy S-ibuprofen-glucuronide + Water => 1-hydroxy S-ibuprofen + D-glucuronate + proton | cytosol | - | 763920.3.749_56.peg | -
1HMDGLUC_GLCAASE: 1-OH-midazolam-glucuronide beta-glucuronidase | 1-OH-midazolam-glucuronide + Water => 1-OH-midazolam + D-glucuronate | cytosol | - | 763920.3.749_56.peg | -
2HATVACIDGLUC_GLCAASE: 2-hydroxy-atorvastatin-acyl-glucuronide beta-glucuronidase | 2-hydroxy-atorvastatin-acyl-glucuronide + Water => 2-hydroxy-atorvastatin-acid / ortho-hydroxy-atorvastatin acid + D-glucuronate + proton | cytosol | - | 763920.3.749_56.peg | -
2HATVLACGLUC_GLCAASE: 2-hydroxy-atorvastatin-lactone-glucuronide beta-glucuronidase | 2-hydroxy-atorvastatin-lactone-glucuronide + Water => 2-hydroxy-atorvastatin-lactone / ortho-hydroxy-atorvastatin lactone + D-glucuronate | cytosol | - | 763920.3.749_56.peg | -
2HIBUP_S_GLCAASE: 2-hydroxy-S-ibuprofen beta-glucuronidase | 2-hydroxy S-ibuprofen-glucuronide + Water => 2-hydroxy-S-ibuprofen + D-glucuronate + proton | cytosol | - | 763920.3.749_56.peg | -
2OH_CBZ_GLC_GLCAASE: 2-Hydroxy Carbamazepine Glucuronide beta-glucuronidase | 2-Hydroxy Carbamazepine Glucuronide + Water => 2-Hydroxycarbamazepine + D-glucuronate | cytosol | - | 763920.3.749_56.peg | -
2OH_MTZ_GLC_GLCAASE: 2-Hydroxymetronidazole Glucuronide beta-glucuronidase | 2-Hydroxymetronidazole Glucuronide + Water => 2-Hydroxymetronidazole + D-glucuronate | cytosol | - | 763920.3.749_56.peg | -
3HIBUP_S_GLCAASE: 3-hydroxy S-ibuprofen beta-glucuronidase | 3-hydroxy S-ibuprofen-glucuronide + Water => 3-hydroxy S-ibuprofen + D-glucuronate + proton | cytosol | - | 763920.3.749_56.peg | -
3OH_CBZ_GLC_GLCAASE: 3-Hydroxy Carbamazepine Glucuronide beta-glucuronidase | 3-Hydroxy Carbamazepine Glucuronide + Water => 3-Hydroxycarbamazepine + D-glucuronate | cytosol | - | 763920.3.749_56.peg | -
3OH_DLOR_GLC_GLCAASE: 3-Hydroxydesloratadine Glucuronide beta-glucuronidase | 3-Hydroxydesloratadine Glucuronide + Water => 3-Hydroxydesloratadine + D-glucuronate | cytosol | - | 763920.3.749_56.peg | -
3OH_MDEA_GLC_GLCAASE: 3-Hydroxy N-Desethylamiodarone Glucuronide (3-Hydroxy_MDEA_Glc) (M15) beta-glucuronidase | 3-Hydroxy N-Desethylamiodarone Glucuronide (3-Hydroxy_MDEA_Glc) (M15) + Water => 3-Hydroxy N-Desethylamiodarone (3-Hydroxy_MDEA) (M8) + D-glucuronate | cytosol | - | 763920.3.749_56.peg | -
3OH_MXN_GLC_GLCAASE: 3-Hydroxymorphinan O-Glucuronide beta-glucuronidase | 3-Hydroxymorphinan O-Glucuronide + Water => 3-Hydroxymorphinan + D-glucuronate | cytosol | - | 763920.3.749_56.peg | -
4DH_TPNO_1GLC_GLCAASE: 4-Dehydroxytempol 1-O-Glucuronide beta-glucuronidase | 4-Dehydroxytempol 1-O-Glucuronide + Water => 4-Dehydroxytempol + D-glucuronate + proton | cytosol | - | 763920.3.749_56.peg | -
4HMDGLUC_GLCAASE: 4-OH-midazolam-glucuronide beta-glucuronidase | 4-OH-midazolam-glucuronide + Water => 4-OH-midazolam + D-glucuronate | cytosol | - | 763920.3.749_56.peg | -
4OH_DCF_GLC_GLCAASE: 4-Hydroxydiclofenac Glucuronide beta-glucuronidase | 4-Hydroxydiclofenac Glucuronide + Water => 4-Hydroxydiclofenac + D-glucuronate + proton | cytosol | - | 763920.3.749_56.peg | -
4OH_KP_GLC_GLCAASE: 4-Hydroxybenzyl Ketoprofen Glucuronide beta-glucuronidase | 4-Hydroxybenzyl Ketoprofen Glucuronide + Water => 4-Hydroxybenzyl Ketoprofen + D-glucuronate + proton | cytosol | - | 763920.3.749_56.peg | -
4OH_LEVOLE_GLC_GLCAASE: 4-Hydroxy Levamisole Glucuronide beta-glucuronidase | 4-Hydroxy Levamisole Glucuronide + Water => 4-Hydroxy Levamisole (M1) + D-glucuronate | cytosol | - | 763920.3.749_56.peg | -
4OH_METH_GLC_GLCAASE: 4-Hydroxymethamphetamine Glucuronide beta-glucuronidase | 4-Hydroxymethamphetamine Glucuronide + Water => 4-Hydroxymethamphetamine + D-glucuronate + proton | cytosol | - | 763920.3.749_56.peg | -
4OH_PROPL_GLC_GLCAASE: 4-Hydroxypropranolol Glucuronide beta-glucuronidase | 4-Hydroxypropranolol Glucuronide + Water => 4-Hydroxypropanolol + D-glucuronate | cytosol | - | 763920.3.749_56.peg | -
4OH_TRZ_GLC_GLCAASE: 4-Hydroxy Triazolam Glucuronide beta-glucuronidase | 4-Hydroxy Triazolam Glucuronide + Water => 4-Hydroxytriazolam + D-glucuronate | cytosol | - | 763920.3.749_56.peg | -
4OH_VCZ_GLC_GLCAASE: 4-Hydroxyvoriconazole Glucuronide beta-glucuronidase | 4-Hydroxyvoriconazole Glucuronide + Water => 4-Hydroxyvoriconazole + D-glucuronate + proton | cytosol | - | 763920.3.749_56.peg | -
56DFURADH: Dihydrouracil Dehydrogenase (NADP) (5,6-dihydro-fluorouracil) | 5,6-Dihydro-5-fluorouracil + Nicotinamide adenine dinucleotide phosphate <=> 5-Fluorouracil + proton + Nicotinamide adenine dinucleotide phosphate - reduced | cytosol | - | 763920.3.1907_36.peg | -
5OHFVSGLU_GLCAASE: 5-hydroxy-fluvastatin-glucuronide beta-glucuronidase | 5-hydroxy-fluvastatin-glucuronide + Water => 5-hydroxy-fluvastatin + D-glucuronate | cytosol | - | 763920.3.749_56.peg | -
5OH_SULFP_GLC_GLCAASE: 5-Hydroxy-Sulfapyridine-O-Glucuronide beta-glucuronidase | 5-Hydroxy-Sulfapyridine-O-Glucuronide + Water => 5-Hydroxy-Sulfapyridine + D-glucuronate + proton | cytosol | - | 763920.3.749_56.peg | -
6BHGLZGLC_GLCAASE: 6-beta-OH-gliclazide-glucuronide beta-glucuronidase | 6-beta-OH-gliclazide-glucuronide + Water => 6-beta-OH-gliclazide + D-glucuronate | cytosol | - | 763920.3.749_56.peg | -
6OHFVSGLU_GLCAASE: 6-hydroxy-fluvastatin-glucuronide beta-glucuronidase | 6-hydroxy-fluvastatin-glucuronide + Water => 6-hydroxy-fluvastatin + D-glucuronate | cytosol | - | 763920.3.749_56.peg | -
7BHGLZ_GLCAASE: 7-beta-OH-gliclazide beta-glucuronidase | 7-beta-OH-gliclazide-glucuronide + Water => 7-beta-OH-gliclazide + D-glucuronate | cytosol | - | 763920.3.749_56.peg | -
7OH_EFV_GLC_GLCAASE: 7-hydroxy-Efavirenz Glucuronide beta-glucuronidase | 7-hydroxy-Efavirenz Glucuronide + Water => 7-hydroxy-Efavirenz + D-glucuronate + proton | cytosol | - | 763920.3.749_56.peg | -
814DIOH_EFV_GLC_GLCAASE: 8 14-Dihydroxyefavirenz Glucuronide beta-glucuronidase | 8,14-Dihydroxyefavirenz Glucuronide + Water => 8,14-Dihydroxyefavirenz + D-glucuronate + proton | cytosol | - | 763920.3.749_56.peg | -
8OH_EFV_GLC_GLCAASE: 8-hydroxy-Efavirenz Glucuronide beta-glucuronidase | 8-hydroxy-Efavirenz Glucuronide + Water => 8-hydroxy-Efavirenz + D-glucuronate + proton | cytosol | - | 763920.3.749_56.peg | -
AC5ASAc: 5-aminosalicylic acid acetylation | 5-Aminosalicylic Acid (Mesalamine) + Acetyl-CoA => N-Acetyl-5-Aminosalicylic Acid + Coenzyme A | cytosol | - | 763920.3.2556_48.peg | -
ACMPGLU_GLCAASE: Acetaminophen glucuronide beta-glucuronidase | Acetaminophen glucuronide + Water => acetaminophen/ paracetamol + D-glucuronate | cytosol | - | 763920.3.749_56.peg | -
ACMP_GLC_GLCAASE: Acetaminophen Glucuronide beta-glucuronidase | Acetaminophen Glucuronide + Water => acetaminophen/ paracetamol + D-glucuronate | cytosol | - | 763920.3.749_56.peg | -
AC_AMN_B_GLY_GLC_GLCAASE: Acetyl 4-Aminobenzoylglycine Glucuronide beta-glucuronidase | Acetyl 4-Aminobenzoylglycine Glucuronide + Water => Acetyl 4-Aminobenzoylglycine + D-glucuronate | cytosol | - | 763920.3.749_56.peg | -
ALPZ_4OH_GLC_GLCAASE: 4-Hydroxyalprazolam Glucuronide beta-glucuronidase | 4-Hydroxyalprazolam Glucuronide + Water => 4-Hydroxyalprazolam + D-glucuronate | cytosol | - | 763920.3.749_56.peg | -
ALPZ_AOH_GLC_GLCAASE: Alpha-Hydroxyalprazolam Glucuronide beta-glucuronidase | Alpha-Hydroxyalprazolam Glucuronide + Water => Alpha-Hydroxyalprazolam + D-glucuronate | cytosol | - | 763920.3.749_56.peg | -
AM14_GLC_GLCAASE: Desmethylalfentanil Glucuronide (AM14 Glucuronide) beta-glucuronidase | Desmethylalfentanil Glucuronide (AM14 Glucuronide) + Water => Desmethylalfentanil (AM14) + D-glucuronate + proton | cytosol | - | 763920.3.749_56.peg | -
AM1CGLC_GLCAASE: AM1c-glucuronide (cyclosporine) beta-glucuronidase | AM1c-glucuronide (cyclosporine) + Water => AM1c (cyclosporine) + D-glucuronate | cytosol | - | 763920.3.749_56.peg | -
AM5_GLC_GLCAASE: N-(4-Hydroxyphenyl)Propanamide Glucuronide (AM5 Glucuronide) beta-glucuronidase | N-(4-Hydroxyphenyl)Propanamide Glucuronide (AM5 Glucuronide) + Water => N-(4-Hydroxyphenyl)Propanamide (AM5) + D-glucuronate + proton | cytosol | - | 763920.3.749_56.peg | -
AM6_GLC_GLCAASE: Desmethylnoralfentanil Glucuronide (AM6 Glucuronide) beta-glucuronidase | Desmethylnoralfentanil Glucuronide (AM6 Glucuronide) + Water => Desmethylnoralfentanil (AM6) + D-glucuronate + proton | cytosol | - | 763920.3.749_56.peg | -
AMIO_C_GLC_GLCAASE: Carboxylamiodarone Glucuronide (M19) beta-glucuronidase | Carboxylamiodarone Glucuronide (M19) + Water => Carboxylamiodarone (M12) + D-glucuronate + proton | cytosol | - | 763920.3.749_56.peg | -
AMIO_GLC_GLCAASE: Amiodarone Glucuronide (M16) beta-glucuronidase | Amiodarone Glucuronide (M16) + Water => Amiodarone + D-glucuronate + proton | cytosol | - | 763920.3.749_56.peg | -
AMNTD_M6_GLC_GLCAASE: Amantadine M6 Glucuronide beta-glucuronidase | Amantadine M6 Glucuronide + Water => Oxidation Product Of M3 M6 + D-glucuronate | cytosol | - | 763920.3.749_56.peg | -
AMN_B_GLY_GLC_GLCAASE: 4-Aminobenzoylglycine Glucuronide beta-glucuronidase | 4-Aminobenzoylglycine Glucuronide + Water => 4-Aminobenzoylglycine + D-glucuronate | cytosol | - | 763920.3.749_56.peg | -
ATVACYLGLUC_GLCAASE: atorvastatin-acyl-glucuronide / G2 beta-glucuronidase | atorvastatin-acyl-glucuronide / G2 => atorvastatin-lactone + D-glucuronate | cytosol | - | 763920.3.749_56.peg | -
ATVETHGLUC_GLCAASE: atorvastatin-ether-glucuronide -G1 beta-glucuronidase | atorvastatin-ether-glucuronide -G1 + 2 Water => atorvastatin-acid + 2 D-glucuronate | cytosol | - | 763920.3.749_56.peg | -
ATVLACGLUC_GLCAASE: atorvastatin-lactone-ether-glucuronide / G3 beta-glucuronidase | atorvastatin-lactone-ether-glucuronide / G3 + Water => atorvastatin-lactone + D-glucuronate | cytosol | - | 763920.3.749_56.peg | -
BHPM_GLC_GLCAASE: Bis-(P-Hydroxy-Phenyl)-Pyridyl-2-Methane Glucuronide beta-glucuronidase | Bis-(P-Hydroxy-Phenyl)-Pyridyl-2-Methane Glucuronide + Water => (Bis-(P-Hydroxyphenyl)-Pyridyl-2-Methane + D-glucuronate + proton | cytosol | - | 763920.3.749_56.peg | -
BILR_M10_GLCAASE: BILR M10 beta-glucuronidase | BILR M10 + Water => BILR 355 + D-glucuronate + proton | cytosol | - | 763920.3.749_56.peg | -
BILR_M12_GLCAASE: BILR M12 beta-glucuronidase | BILR M12 + Water => BILR M7 + D-glucuronate + proton | cytosol | - | 763920.3.749_56.peg | -
BILR_M15_GLCAASE: BILR M15 beta-glucuronidase | BILR M15 + Water => BILR M14 + D-glucuronate + proton | cytosol | - | 763920.3.749_56.peg | -
BILR_M16_GLCAASE: BILR M16 beta-glucuronidase | BILR M16 + Water => BILR 355 + D-glucuronate + proton | cytosol | - | 763920.3.749_56.peg | -
BSN_GLC_GLCAASE: Bosentan Glucuronide beta-glucuronidase | Bosentan Glucuronide + Water => Bosentan + D-glucuronate + proton | cytosol | - | 763920.3.749_56.peg | -
BZ_GLC_GLCAASE: Benzoic Acid Glucuronide beta-glucuronidase | Benzoic Acid Glucuronide + Water => benzoate + D-glucuronate + proton | cytosol | - | 763920.3.749_56.peg | -
CAP_NRepp: Chloramphenicol Microbiota nitroreduction, periplasmatic | Chloramphenicol [periplasm] + proton [cytosol] + Nicotinamide adenine dinucleotide phosphate - reduced [cytosol] <=> Water [cytosol] + Nicotinamide adenine dinucleotide phosphate [cytosol] + Nitrosochloramphenicol [periplasm] | several | - | - | -
CARIBUP_S_GLCAASE: S-carboxy ibuprofen beta-glucuronidase | S-carboxy ibuprofen glucuronide + Water => S-carboxy ibuprofen + D-glucuronate + proton | cytosol | - | 763920.3.749_56.peg | -
CBZ_GLC_GLCAASE: Carbamazepine Glucuronide beta-glucuronidase | Carbamazepine Glucuronide + Water => Carbamazepine + D-glucuronate | cytosol | - | 763920.3.749_56.peg | -
CCOuqpp: Cytochrome Cbb3 oxidase (Ubiquinol), periplasmatic | 4 proton [cytosol] + 0.5 O2 [cytosol] + Ubiquinol-8 [cytosol] => Water [cytosol] + 4 proton [periplasm] + Ubiquinone-8 [cytosol] | several | - | - | -
CD6168_GLC_GLCAASE: CD6168 Glucuronide beta-glucuronidase | CD6168 Glucuronide + Water => CD6168 + D-glucuronate + 2 proton | cytosol | - | 763920.3.749_56.peg | -
CHLPHNCL_GLC_GLCAASE: Chloramphenicol 3-Glucuronide beta-glucuronidase | Chloramphenicol 3-Glucuronide + Water => Chloramphenicol + D-glucuronate | cytosol | - | 763920.3.749_56.peg | -
CLCXB_C_GLC_GLCAASE: Carboxycelecoxib Glucuronide beta-glucuronidase | Carboxycelecoxib Glucuronide + Water => Carboxycelecoxib + D-glucuronate + proton | cytosol | - | 763920.3.749_56.peg | -
CLCXB_GLC_GLCAASE: Celecoxib Glucuronide beta-glucuronidase | Celecoxib Glucuronide + Water => Celecoxib + D-glucuronate | cytosol | - | 763920.3.749_56.peg | -
CLOBI_GLC_GLCAASE: Clopidogrel Acyl-Beta-D-Glucuronide beta-glucuronidase | Clopidogrel Acyl-Beta-D-Glucuronide + Water => Clopidogrel Carboxylic Acid + D-glucuronate | cytosol | - | 763920.3.749_56.peg | -
CVM1GLUC_GLCAASE: cerivastatin-M1-glucuronide beta-glucuronidase | cerivastatin-M1-glucuronide + Water => cerivastatin-M1 + D-glucuronate | cytosol | - | 763920.3.749_56.peg | -
CVM23GLUC_GLCAASE: cerivastatin-M23-glucuronide beta-glucuronidase | cerivastatin-M23-glucuronide + Water => cerivastatin-M23 + D-glucuronate | cytosol | - | 763920.3.749_56.peg | -
CZP_NRepp: Clonazepam Microbiota nitroreduction, periplasmatic | Clonazepam [periplasm] + 3 proton [cytosol] + 3 Nicotinamide adenine dinucleotide phosphate - reduced [cytosol] <=> 7-Aminoclonazepam [periplasm] + 2 Water [cytosol] + 3 Nicotinamide adenine dinucleotide phosphate [cytosol] | several | - | - | -
DAA_GLC_GLCAASE: Deaminated Amiodarone Glucuronide (M14) beta-glucuronidase | Deaminated Amiodarone Glucuronide (M14) + Water => Deaminated Amiodarone (M5) + D-glucuronate | cytosol | - | 763920.3.749_56.peg | -
DCF_GLC_GLCAASE: Diclofenac Acyl Glucuronide beta-glucuronidase | Diclofenac Acyl Glucuronide + Water => Diclofenac + D-glucuronate + proton | cytosol | - | 763920.3.749_56.peg | -
DDEA_GLC_GLCAASE: Di-N-Desethylamiodarone Glucuronide Conjugate (DDEA_Glc) beta-glucuronidase | Di-N-Desethylamiodarone Glucuronide Conjugate (DDEA_Glc) + Water => Di-N-Desethylamiodarone (DDEA) + D-glucuronate | cytosol | - | 763920.3.749_56.peg | -
DES_ASTZL_GLC_GLCAASE: Desmethylastemozole Glucuronide beta-glucuronidase | Desmethylastemozole Glucuronide + Water => Desmethylastemizole + D-glucuronate | cytosol | - | 763920.3.749_56.peg | -
DIGOXIN_GLC_GLCAASE: Digoxin 16-Glucuronide beta-glucuronidase | Digoxin 16-Glucuronide + Water => Digoxin + D-glucuronate + proton | cytosol | - | 763920.3.749_56.peg | -
DLB_GLC_GLCAASE: Deleobuvir Glucuronide beta-glucuronidase | Deleobuvir Glucuronide + Water => Deleobuvir + D-glucuronate + 2 proton | cytosol | - | 763920.3.749_56.peg | -
DNPZ_M11_GLCAASE: Donepezil Metabolite M11 beta-glucuronidase | Donepezil Metabolite M11 + Water => 6-O-Desmethyldonepezil + D-glucuronate | cytosol | - | 763920.3.749_56.peg | -
DNPZ_M12_GLCAASE: Donepezil Metabolite M12 beta-glucuronidase | Donepezil Metabolite M12 + Water => 5-O-Desmethyl Donepezil + D-glucuronate | cytosol | - | 763920.3.749_56.peg | -
DNPZ_M13_GLCAASE: Donepezil Metabolite M13 beta-glucuronidase | Donepezil Metabolite M13 + Water => Donepezil Metabolite M9 + D-glucuronate | cytosol | - | 763920.3.749_56.peg | -
DNPZ_M14_GLCAASE: Donepezil Metabolite M14 beta-glucuronidase | Donepezil Metabolite M14 + Water => Donepezil Metabolite M9 + D-glucuronate | cytosol | - | 763920.3.749_56.peg | -
DOH_ETR_GLC_GLCAASE: Etravarine Dihydroxylated Glucuronide beta-glucuronidase | Etravarine Dihydroxylated Glucuronide + Water => Etravarine Dihydroxylated (M4, M5, M6) + D-glucuronate + proton | cytosol | - | 763920.3.749_56.peg | -
DOH_VCZ_GLC_GLCAASE: Dihydroxyvoriconazole Glucuronide beta-glucuronidase | Dihydroxyvoriconazole Glucuronide + Water => Dihydroxyvoriconazole + D-glucuronate + proton | cytosol | - | 763920.3.749_56.peg | -
DXO_GLC_GLCAASE: Dextrorphan O-Glucuronide beta-glucuronidase | Dextrorphan O-Glucuronide + Water => Dextrorphan + D-glucuronate + proton | cytosol | - | 763920.3.749_56.peg | -
EFV_GLC_GLCAASE: Efavirenz Glucuronide beta-glucuronidase | Efavirenz Glucuronide + Water => Efavirenz + D-glucuronate + proton | cytosol | - | 763920.3.749_56.peg | -
ELTR_GLC_GLCAASE: Eltrombopag Glucuronide (M2) beta-glucuronidase | Eltrombopag Glucuronide (M2) + Water => Eltrombopag + D-glucuronate + proton | cytosol | - | 763920.3.749_56.peg | -
ELTR_M4_GLCAASE: Eltrombopag M4 (Glucuronide Conjugate) beta-glucuronidase | Eltrombopag M4 (Glucuronide Conjugate) + Water => D-glucuronate + proton + Sb_Y (Intermediate Of M4) | cytosol | - | 763920.3.749_56.peg | -
ESTRADIOLGLC_GLCAASE: Estradiol-17-glucuronide beta-glucuronidase | 17beta-estradiol 3-glucosiduronic acid + Water => Estradiol c + D-glucuronate + proton | cytosol | - | 763920.3.749_56.peg | -
ESTRIOLGLC_GLCAASE: Estriol-16-glucuronide beta-glucuronidase | 16-Glucuronide-estriol + Water => Estriol c + D-glucuronate + proton | cytosol | - | 763920.3.749_56.peg | -
ESTRONEGLC_GLCAASE: Estrone-3-glucuronide beta-glucuronidase | estrone 3-glucosiduronic acid + Water => Estrone cytosol + D-glucuronate + proton | cytosol | - | 763920.3.749_56.peg | -
EZTMB_GLC_GLCAASE: Ezetimibe Glucuronide beta-glucuronidase | Ezetimibe Glucuronide + Water => Ezetimibe + D-glucuronate | cytosol | - | 763920.3.749_56.peg | -
FCSND: Cytosine Deaminase (5-Fluorocytosine) | 5-Fluorocytosine + Water + proton => 5-Fluorouracil + Ammonium | cytosol | - | 763920.3.3043.peg | -
FVSGLUC_GLCAASE: fluvstatin-glucuronide beta-glucuronidase | fluvstatin-glucuronide + Water => fluvastatin + D-glucuronate | cytosol | - | 763920.3.749_56.peg | -
FVSTETGLU_GLCAASE: des-isopropyl-dihydro-fluvastatin-tetranor-glucuronide beta-glucuronidase | des-isopropyl-dihydro-fluvastatin-tetranor-glucuronide + Water => des-isopropyl-dihydro-fluvastatin-tetranor + D-glucuronate | cytosol | - | 763920.3.749_56.peg | -
GLTMN_GLC_GLCAASE: Galantamine Glucuronide beta-glucuronidase | Galantamine Glucuronide + Water => D-glucuronate + Galantamine | cytosol | - | 763920.3.749_56.peg | -
GMFL_GLC_GLCAASE: Gemfibrozil 1-O-Beta-Glucuronide beta-glucuronidase | Gemfibrozil 1-O-Beta-Glucuronide + Water => D-glucuronate + Gemfibrozil + proton | cytosol | - | 763920.3.749_56.peg | -
GMFL_MIII_GLC_GLCAASE: M3 Glucuronide beta-glucuronidase | M3 Glucuronide + Water => D-glucuronate + Gemfibrozil M3 (Benzoic Acid Metabolite) + proton | cytosol | - | 763920.3.749_56.peg | -
GMFL_MII_GLC_GLCAASE: M2 Glucuronide beta-glucuronidase | M2 Glucuronide + Water => D-glucuronate + Gemfibrozil M2 (Benzyl Alcohol Metabolite) + proton | cytosol | - | 763920.3.749_56.peg | -
GMFL_MI_GLC_GLCAASE: M1 Glucuronide beta-glucuronidase | M1 Glucuronide + Water => D-glucuronate + Gemfibrozil M1 (4-Ring Hydroxylated Metabolite) + proton | cytosol | - | 763920.3.749_56.peg | -
GTACMP_GLCAASE: glucuronide-thiomethyl-acetaminophen conjugate beta-glucuronidase | glucuronide-thiomethyl-acetaminophen conjugate + Water => D-glucuronate + thiomethyl-conjugate-acetaminophen | cytosol | - | 763920.3.749_56.peg | -
HKtpp: H+/K+ Gastric/Non-Gastric P-ATPase And ABC ATPase, periplasmatic | ATP [cytosol] + Water [cytosol] + potassium [periplasm] => ADP [cytosol] + proton [periplasm] + potassium [cytosol] + hydrogenphosphate [cytosol] | several | 3.6.3.10, 3.6.3.12 | - | -
HST_37_DIGLC_GLCAASE: Hesperetin 3 7-Diglucuronide beta-glucuronidase | Water + Hesperetin 3,7-Diglucuronide => D-glucuronate + Hesperetin 7-O-Glucuronide (Aglycone Of Hesperidin) | cytosol | - | 763920.3.749_56.peg | -
HST_7_GLC_GLCAASE: Hesperetin 7-O-Glucuronide (Aglycone Of Hesperidin) beta-glucuronidase | Water + Hesperetin 7-O-Glucuronide (Aglycone Of Hesperidin) => D-glucuronate + Hesperetin | cytosol | - | 763920.3.749_56.peg | -
HST_37_DIGLC_GLCAASE2: Hesperetin 3 7-Diglucuronide beta-glucuronidase | Water + Hesperetin 3,7-Diglucuronide => D-glucuronate + Hesperetin 3-O-Glucuronide (Aglycone Of Hesperidin) | cytosol | - | 763920.3.749_56.peg | -
HST_3_GLC_GLCAASE: Hesperetin 3-O-Glucuronide (Aglycone Of Hesperidin) beta-glucuronidase | Water + Hesperetin 3-O-Glucuronide (Aglycone Of Hesperidin) => D-glucuronate + Hesperetin | cytosol | - | 763920.3.749_56.peg | -
HST_3GLC_7S_GLCAASE: Hesperetin 3-O-Glucuronide 7-Sulfate beta-glucuronidase | Water + Hesperetin 3-O-Glucuronide 7-Sulfate => D-glucuronate + proton + Hesperetin 7-O-Sulfate | cytosol | - | 763920.3.749_56.peg | -
HST_7GLC_3S_GLCAASE: Hesperetin 7-O-Glucuronide 3-Sulfate beta-glucuronidase | Water + Hesperetin 7-O-Glucuronide 3-Sulfate => D-glucuronate + proton + Hesperetin 3-O-Sulfate | cytosol | - | 763920.3.749_56.peg | -
IBUPGLUC_GLCAASE: ibuprofen acyl glucuronide beta-glucuronidase | Water + ibuprofen acyl glucuronide => D-glucuronate + proton + ibuprofen-S | cytosol | - | 763920.3.749_56.peg | -
IMN_GLC_GLCAASE: Indomethacin Glucuronide beta-glucuronidase | Water + Indomethacin Glucuronide => D-glucuronate + proton + Indomethacin | cytosol | - | 763920.3.749_56.peg | -
INV_M1_GLCAASE: Indanyl Glucuronide M1 beta-glucuronidase | Water + Indanyl Glucuronide M1 => D-glucuronate + proton + Indinavir | cytosol | - | 763920.3.749_56.peg | -
ISNZDAc: 5-aminosalicylic acid acetylation | Acetyl-CoA + Isoniazid <=> N-Acetylisoniazid + Coenzyme A | cytosol | - | 763920.3.2556_48.peg | -
ISOSORBIDE_5MN_GLC_GLCAASE: Isosorbide 5-Mononitrate 2-Beta-D-Glucuronide beta-glucuronidase | Water + Isosorbide 5-Mononitrate 2-Beta-D-Glucuronide => D-glucuronate + Isosorbide 5-Mononitrate | cytosol | - | 763920.3.749_56.peg | -
KPROFEN_GLC_GLCAASE: Ketoprofen Glucuronide beta-glucuronidase | Water + Ketoprofen Glucuronide => D-glucuronate + proton + Ketoprofen (2-(3-Benzoylphenyl)Propionic Acid) | cytosol | - | 763920.3.749_56.peg | -
LSTN1GLUC_GLCAASE: Losartan-N1-glucuronide beta-glucuronidase | Water + Losartan-N1-glucuronide => D-glucuronate + proton + Losartan | cytosol | - | 763920.3.749_56.peg | -
LSTNM4_GLCAASE: Losartan-M4 (glucuronide derivative) beta-glucuronidase | Water + Losartan-M4 (glucuronide derivative) => D-glucuronate + proton + Losartan-E3174/ losartan-M6 | cytosol | - | 763920.3.749_56.peg | -
LSTNM7_GLCAASE: Losartan-N2-glucuronide / Losartan-M7 beta-glucuronidase | Water + Losartan-N2-glucuronide / Losartan-M7 => D-glucuronate + proton + Losartan | cytosol | - | 763920.3.749_56.peg | -
MDZGLC_GLCAASE: Midazolam-glucuronide beta-glucuronidase | Water + Midazolam-Glucuronide => D-glucuronate + proton + Midazolam | cytosol | - | 763920.3.749_56.peg | -
MDZ_GLC_GLCAASE: Midazolam Glucuronide beta-glucuronidase | Water + Midazolam Glucuronide => D-glucuronate + Midazolam | cytosol | - | 763920.3.749_56.peg | -
MISO_GLC_GLCAASE: Misonidazole Glucuronide beta-glucuronidase | Water + Misonidazole Glucuronide => D-glucuronate + Misonidazole | cytosol | - | 763920.3.749_56.peg | -
MRPHN_3GLC_GLCAASE: Morphine 3-Glucuronide beta-glucuronidase | Water + Morphine 3-Glucuronide => D-glucuronate + proton + Morphine | cytosol | - | 763920.3.749_56.peg | -
MRPHN_6GLC_GLCAASE: Morphine 6-Glucuronide beta-glucuronidase | Water + Morphine 6-Glucuronide => D-glucuronate + proton + Morphine | cytosol | - | 763920.3.749_56.peg | -
MTZ_GLC_GLCAASE: Metronidazole Beta-D-Glucuronide beta-glucuronidase | Water + Metronidazole Beta-D-Glucuronide => D-glucuronate + Metronidazole | cytosol | - | 763920.3.749_56.peg | -
NSLDP_M5_GLC_GLCAASE: Nisoldipine (M5) Glucuronide beta-glucuronidase | Water + Nisoldipine (M5) Glucuronide => D-glucuronate + proton + Nisoldipine (M5) | cytosol | - | 763920.3.749_56.peg | -
NVERP_GLC_GLCAASE: Norverapamil Glucuronide beta-glucuronidase | Water + proton + Norverapamil Glucuronide => D-glucuronate + Norverapamil | cytosol | - | 763920.3.749_56.peg | -
NVERPtepp: beta-glucuronidase reaction product export Norverapamil, periplasmatic | Norverapamil [cytosol] => Norverapamil [periplasm] | several | - | - | -
NZP_NRepp: Nitrazepam Microbiota nitroreduction, periplasmatic | 3 proton [periplasm] + 3 Nicotinamide adenine dinucleotide phosphate - reduced [cytosol] + Nitrazepam, Benzalin, Neozepam [periplasm] <=> 7-Amino Nitrozepam [periplasm] + 2 Water [periplasm] + 3 Nicotinamide adenine dinucleotide phosphate [cytosol] | several | - | - | -
N_OH_PHTN_GLC_GLCAASE: N-Hydroxylated Phenacetin Glucuronide beta-glucuronidase | N-Hydroxylated Phenacetin Glucuronide + Water => N-Hydroxylated Phenacetin + D-glucuronate | cytosol | - | 763920.3.749_56.peg | -
ODSM_EGLTMN_GLC_GLCAASE: O-Desmethylepigalantamine Glucuronide beta-glucuronidase | Water + O-Desmethylepigalantamine Glucuronide => D-glucuronate + O-Desmethylepigalantamine | cytosol | - | 763920.3.749_56.peg | -
ODSM_GLTMN_GLC_GLCAASE: O-Desmethylgalantamine Glucuronide beta-glucuronidase | Water + O-Desmethylgalantamine Glucuronide => D-glucuronate + O-Desmethylgalantamine | cytosol | - | 763920.3.749_56.peg | -
OH_ETR_GLC_GLCAASE: Etravarine Monohydroxylated Glucuronide (M7) beta-glucuronidase | Water + Etravarine Monohydroxylated Glucuronide (M7) => D-glucuronate + proton + Etravarine Monohydroxylated (M1, M2, M3) | cytosol | - | 763920.3.749_56.peg | -
OH_PBL_GLC_GLCAASE: Phenobarbital O-Glucuronide beta-glucuronidase | Water + Phenobarbital O-Glucuronide => D-glucuronate + P-Hydroxyphenobarbital | cytosol | - | 763920.3.749_56.peg | -
PHPPA_GLC_GLCAASE: 3-(3-Hydroxyphenyl)Propionate Glucuronide beta-glucuronidase | Water + 3-(3-Hydroxyphenyl)Propionate Glucuronide => D-glucuronate + p-hydroxyphenylpropionic acid | cytosol | - | 763920.3.749_56.peg | -
PHTN_GLC_GLCAASE: Phenacetin Glucuronide beta-glucuronidase | Water + Phenacetin Glucuronide => N-Hydroxylated Phenacetin + D-glucuronate | cytosol | - | 763920.3.749_56.peg | -
PROB_GLC_GLCAASE: Probenecid Acyl Beta-D-Glucuronide beta-glucuronidase | Water + Probenecid Acyl Beta-D-Glucuronide => D-glucuronate + proton + Probenecid | cytosol | - | 763920.3.749_56.peg | -
PRONT_GLC_GLCAASE: Prontosil Glucuronide beta-glucuronidase | Water + Prontosil Glucuronide => D-glucuronate + Prontosil | cytosol | - | 763920.3.749_56.peg | -
PROPL_GLC_GLCAASE: Propranolol Glucuronide beta-glucuronidase | Water + Propranolol Glucuronide => D-glucuronate + Propranolol | cytosol | - | 763920.3.749_56.peg | -
PRX_MII_GLC_GLCAASE: Paroxetine Mii Glucuronide beta-glucuronidase | Water + Paroxetine Mii Glucuronide => D-glucuronate + proton + Paroxetine Mii | cytosol | - | 763920.3.749_56.peg | -
PRX_MI_GLC_GLCAASE: Paroxetine Mi Glucuronide beta-glucuronidase | Water + Paroxetine Mi Glucuronide => D-glucuronate + proton + Paroxetine Mi | cytosol | - | 763920.3.749_56.peg | -
PTVSTGLUC_GLCAASE: pitavastatin-glucuronide beta-glucuronidase | 2 Water + pitavastatin-glucuronide => 2 D-glucuronate + 2 proton + pitavastatin | cytosol | - | 763920.3.749_56.peg | -
PVSGLUC_GLCAASE: pravastatin glucuronide beta-glucuronidase | Water + pravastatin glucuronide => D-glucuronate + pravastatin | cytosol | - | 763920.3.749_56.peg | -
R406_GLC_GLCAASE: Lactam N-Glucuronide Of R406 beta-glucuronidase | Water + Lactam N-Glucuronide Of R406 => D-glucuronate + proton + R406 | cytosol | - | 763920.3.749_56.peg | -
R529_GLC_GLCAASE: Glucuronide R529 beta-glucuronidase | Water + Glucuronide R529 => D-glucuronate + proton + R529 | cytosol | - | 763920.3.749_56.peg | -
REGFNB_GLC_GLCAASE: Regorafenib-glucuronide beta-glucuronidase | Water + regorafenib-N-ß-glucuronide => D-glucuronate + proton + Regorafenib | cytosol | - | 763920.3.749_56.peg | -
REP_GLC_GLCAASE: Repaglinide Acyl-Beta-D-Glucuronide beta-glucuronidase | Water + Repaglinide Acyl-Beta-D-Glucuronide => D-glucuronate + proton + Repaglinide | cytosol | - | 763920.3.749_56.peg | -
RPN_104557_CB_GLC_GLCAASE: SKF 104557 Carbamyl Glucuronide beta-glucuronidase | Water + SKF 104557 Carbamyl Glucuronide => Carbon dioxide + D-glucuronate + proton + SKF 104557 (N-Despropyl Ropinirole) | cytosol | - | 763920.3.749_56.peg | -
RPN_96990_GLC_GLCAASE: SKF 96990 Glucuronide beta-glucuronidase | Water + SKF 96990 Glucuronide => D-glucuronate + SKF 96990 | cytosol | - | 763920.3.749_56.peg | -
RPN_OH_GLC_GLCAASE: SKF 89124 Glucuronide beta-glucuronidase | Water + SKF 89124 Glucuronide => D-glucuronate + Hydroxy Ropinirole | cytosol | - | 763920.3.749_56.peg | -
RSVGLUC_GLCAASE: rosuvastatin-glucuronide beta-glucuronidase | 2 Water + rosuvastatin-glucuronide => 2 D-glucuronate + 2 proton + rosuvastatin | cytosol | - | 763920.3.749_56.peg | -
R_6OH_WARF_GLC_GLCAASE: R-6-Hydroxywarfarin Glucuronate beta-glucuronidase | R-6-Hydroxywarfarin Glucuronate + Water => R-6-Hydroxywarfarin + D-glucuronate + 2 proton | cytosol | - | 763920.3.749_56.peg | -
R_7OH_WARF_GLC_GLCAASE: R-7-Hydroxy Warfarin Glucuronate beta-glucuronidase | R-7-Hydroxy Warfarin Glucuronate + Water => R-7-Hydroxywarfarin + D-glucuronate + 2 proton | cytosol | - | 763920.3.749_56.peg | -
R_8OH_WARF_GLC_GLCAASE: R-8-Hydroxywarfarin Glucuronate beta-glucuronidase | R-8-Hydroxywarfarin Glucuronate + Water => R-8-Hydroxywarfarin + D-glucuronate + 2 proton | cytosol | - | 763920.3.749_56.peg | -
SCH_488128_GLCAASE: SCH 488128 beta-glucuronidase | Water + SCH 488128 => Ezetimibe + D-glucuronate | cytosol | - | 763920.3.749_56.peg | -
SCH_57871_GLC_GLCAASE: SCH 57871 Glucuronide beta-glucuronidase | Water + SCH 57871 Glucuronide => D-glucuronate + SCH 57871 | cytosol | - | 763920.3.749_56.peg | -
SELRdmqpp: Selenate reductase (2-demethylmenaquinone), periplasmatic | 2-Demethylmenaquinol 8 [cytosol] + selenate [periplasm] => 2-Demethylmenaquinone 8 [cytosol] + Water [periplasm] + selenite [periplasm] | several | - | - | -
SELRmqpp: Selenate reductase (Menaquinol), periplasmatic | Menaquinol 8 [cytosol] + selenate [periplasm] => Water [periplasm] + Menaquinone 8 [cytosol] + selenite [periplasm] | several | - | - | -
SFND_1689_GLC_GLCAASE: Nw 1689 Acyl Glucuronide beta-glucuronidase | Water + Nw 1689 Acyl Glucuronide => D-glucuronate + proton + Nw 1689 (N-Dealkylated Safinamide) | cytosol | - | 763920.3.749_56.peg | -
SFTZ_GLC_GLCAASE: Sulfathiazole Glucuronide beta-glucuronidase | Water + Sulfathiazole Glucuronide => D-glucuronate + Sulfathiazole | cytosol | - | 763920.3.749_56.peg | -
SIMVGLUC_GLCAASE: simvastatin-acyl-glucuronide beta-glucuronidase | Water + simvastatin-acyl-glucuronide => D-glucuronate + proton + simvastatin dihydroxy acid form | cytosol | - | 763920.3.749_56.peg | -
SMAP_GLC_GLCAASE: 2-Sulfamoylacetylphenol Glucuronide beta-glucuronidase | Water + 2-Sulfamoylacetylphenol Glucuronide => D-glucuronate + proton + 2-Sulfamoylacetylphenol | cytosol | - | 763920.3.749_56.peg | -
SN38G_GLCAASE: SN38 glucuronide beta-glucuronidase | Water + SN38 glucuronide => D-glucuronate + proton + SN-38 | cytosol | - | 763920.3.749_56.peg | -
SPZ_GLC_GLCAASE: Sulfinpyrazone Glucuronide beta-glucuronidase | Water + Sulfinpyrazone Glucuronide => D-glucuronate + Sulfinpyrazone | cytosol | - | 763920.3.749_56.peg | -
SPZ_SFN_GLC_GLCAASE: Sulfinpyrazone Sulfone Glucuronide beta-glucuronidase | Water + Sulfinpyrazone Sulfone Glucuronide => D-glucuronate + Sulfinpyrazone Sulfone | cytosol | - | 763920.3.749_56.peg | -
STG_M3_GLCAASE: Sitagliptin M3 (Ether Glucuronide Conjugate Of A Hydroxylated Derivative) beta-glucuronidase | Water + Sitagliptin M3 (Ether Glucuronide Conjugate Of A Hydroxylated Derivative) => D-glucuronate + Sitagliptin | cytosol | - | 763920.3.749_56.peg | -
STG_M4_GLCAASE: Sitagliptin M4 (N-Carbomyl Glucuronide Conjugate) beta-glucuronidase | Water + proton + Sitagliptin M4 (N-Carbomyl Glucuronide Conjugate) => Carbon dioxide + D-glucuronate + Sitagliptin | cytosol | - | 763920.3.749_56.peg | -
S_4OH_WARF_GLC_GLCAASE: S-4-Hydroxywarfarin Glucuronate beta-glucuronidase | S-4-Hydroxywarfarin Glucuronate + Water => S-4-Hydroxywarfarin + D-glucuronate + 2 proton | cytosol | - | 763920.3.749_56.peg | -
S_6OH_WARF_GLC_GLCAASE: S-6-Hydroxywarfarin Glucuronate beta-glucuronidase | S-6-Hydroxywarfarin Glucuronate + Water => S-6-Hydroxywarfarin + D-glucuronate + 2 proton | cytosol | - | 763920.3.749_56.peg | -
TAT_GLCAASE: N-(2-Methyl-3-Chlorophenyl)-Anthranilic Acid beta-glucuronidase | Water + N-(2-Methyl-3-Chlorophenyl)-Anthranilic Acid => D-glucuronate + proton + Tolfenamic Acid | cytosol | - | 763920.3.749_56.peg | -
TGZ_GLC_GLCAASE: Troglitazone Glucuronide beta-glucuronidase | Water + Troglitazone Glucuronide => D-glucuronate + Troglitazone | cytosol | - | 763920.3.749_56.peg | -
THD2pp: NAD(P) transhydrogenase, periplasmatic | 2 proton [periplasm] + Nicotinamide adenine dinucleotide - reduced [cytosol] + Nicotinamide adenine dinucleotide phosphate [cytosol] => 2 proton [cytosol] + Nicotinamide adenine dinucleotide [cytosol] + Nicotinamide adenine dinucleotide phosphate - reduced [cytosol] | several | 1.6.1.1 | - | -
TLF_A_M1_GLCAASE: N-(2-Hydroxymethyl-3-Chlorophenyl)-Anthranilic Acid beta-glucuronidase | Water + N-(2-Hydroxymethyl-3-Chlorophenyl)-Anthranilic Acid => D-glucuronate + proton + Tolfenamic Acid 2 | cytosol | - | 763920.3.749_56.peg | -
TLF_A_M2_GLCAASE: N-(2-Hydroxymethyl-3-Chloro-4-Hydroxyphenyl)-Anthranilic Acid beta-glucuronidase | Water + N-(2-Hydroxymethyl-3-Chloro-4-Hydroxyphenyl)-Anthranilic Acid => D-glucuronate + proton + Tolfenamic Acid 2A | cytosol | - | 763920.3.749_56.peg | -
TLF_A_M3_GLCAASE: N-(2-Formyl-3-Chlorophenyl) Anthranilic Acid beta-glucuronidase | Water + N-(2-Formyl-3-Chlorophenyl) Anthranilic Acid => D-glucuronate + proton + Tolfenamic Acid 3 | cytosol | - | 763920.3.749_56.peg | -
TLF_A_M4A_GLCAASE: Tolfenamic Acid M4A beta-glucuronidase | Water + Tolfenamic Acid M4A => D-glucuronate + proton + Tolfenamic Acid 1A | cytosol | - | 763920.3.749_56.peg | -
TLF_A_M4_GLCAASE: N-(2-Methyl-3- Chloro-4-Hydroxyphenyl)-Anthranilic Acid beta-glucuronidase | Water + N-(2-Methyl-3- Chloro-4-Hydroxyphenyl)-Anthranilic Acid => D-glucuronate + proton + Tolfenamic Acid 1A | cytosol | - | 763920.3.749_56.peg | -
TLF_A_M5A_GLCAASE: Tolfenamic Acid M5A beta-glucuronidase | Water + Tolfenamic Acid M5A => D-glucuronate + Tolfenamic Acid 1B | cytosol | - | 763920.3.749_56.peg | -
TLF_A_M5B_GLCAASE: Tolfenamic Acid M5B beta-glucuronidase | Water + Tolfenamic Acid M5B => D-glucuronate + N-(2-Methyl-3-Chloro-5-Hydroxyphenyl)-Anthranilic Acid | cytosol | - | 763920.3.749_56.peg | -
TLF_A_M5_GLCAASE: N-(2-Methyl-3-Chloro-5-Hydroxyphenyl)-Anthranilic Acid beta-glucuronidase | Water + N-(2-Methyl-3-Chloro-5-Hydroxyphenyl)-Anthranilic Acid => D-glucuronate + proton + Tolfenamic Acid 1B | cytosol | - | 763920.3.749_56.peg | -
TLF_A_M6_GLCAASE: N-(2-Carboxy-3-Chlorophenyl)-Anthranilic Acid beta-glucuronidase | Water + N-(2-Carboxy-3-Chlorophenyl)-Anthranilic Acid => D-glucuronate + proton + Tolfenamic Acid 4 | cytosol | - | 763920.3.749_56.peg | -
TLF_A_M9_GLCAASE: N-(2-Methyl-3-Chloro-4-Metoxyphenyl)-Anthranilic Acid beta-glucuronidase | Water + N-(2-Methyl-3-Chloro-4-Metoxyphenyl)-Anthranilic Acid => D-glucuronate + proton + Tolfenamic Acid 1X | cytosol | - | 763920.3.749_56.peg | -
TLMS_GLC_GLCAASE: Telmisartan Glucuronide beta-glucuronidase | Water + Telmisartan Glucuronide => D-glucuronate + proton + Telmisartan | cytosol | - | 763920.3.749_56.peg | -
TOLCP_AC_GLC_GLCAASE: Tolcapone N-Acetyl Amino Glucuronide beta-glucuronidase | Water + Tolcapone N-Acetyl Amino Glucuronide => D-glucuronate + Tolcapone N-Acetyl Amino Metabolite | cytosol | - | 763920.3.749_56.peg | -
TOLCP_AM_GLC_GLCAASE: Tolcapone Amine Glucuronide beta-glucuronidase | Water + Tolcapone Amine Glucuronide => D-glucuronate + Tolcapone Amine Derivative | cytosol | - | 763920.3.749_56.peg | -
TOLCP_GLC_GLCAASE: Tolcapone 3-Beta-D-Glucuronide beta-glucuronidase | Water + Tolcapone 3-Beta-D-Glucuronide => D-glucuronate + Tolcapone | cytosol | - | 763920.3.749_56.peg | -
TPNO_1GLC_4G_GLCAASE: Tempol 1-O-Glucuronide And 4-O-Glucoside beta-glucuronidase | Water + Tempol 1-O-Glucuronide And 4-O-Glucoside => D-glucuronate + proton + Tempol 4-O-Glucoside | cytosol | - | 763920.3.749_56.peg | -
TPNO_4GLC_GLCAASE: Tempol 4-O-Glucuronide beta-glucuronidase | Water + Tempol 4-O-Glucuronide => D-glucuronate + proton + Tempol Hydroxylamine | cytosol | - | 763920.3.749_56.peg | -
TSACMGLUC_GLCAASE: thiomethyl-sulphoxide-acetaminophen-glucuronide beta-glucuronidase | Water + thiomethyl-sulphoxide-acetaminophen-glucuronide => D-glucuronate + thiomethyl-sulphoxide-conjugate-acetaminophen | cytosol | - | 763920.3.749_56.peg | -
ELTR_M3_GLCAASE: Eltrombopag M3 (Glucuronide Conjugate) beta-glucuronidase | 2 S-Adenosyl-L-homocysteine + Eltrombopag M3 (Glucuronide Conjugate) + 4 proton + 2 Nicotinamide adenine dinucleotide - reduced => 2 S-Adenosyl-L-methionine + D-glucuronate + 2 Nicotinamide adenine dinucleotide + Sb-611855 (Intermediate Of M3) | cytosol | - | 763920.3.749_56.peg | -
GLC3MEACP_GLCAASE: glucuronide-conjugate of 3-methoxy-acetaminophen beta-glucuronidase | S-Adenosyl-L-methionine + glucuronide-conjugate of 3-methoxy-acetaminophen + Water => 3-methoxy-acetaminophen + S-Adenosyl-L-homocysteine + D-glucuronate + proton | cytosol | - | 763920.3.749_56.peg | -